SRR9275420.asm1 (Gibbons-Lab/2021_microbiome_course_data): Oxidative Phosphorylation
Organism: an organism or community that the file does not name
14 reactions and 16 genes.
The model file names no subsystems; reactions are grouped by the subsystem or pathway that their identifiers have in BiGG, VMH, KEGG or MetaCyc, so a group may be only a fragment of its pathway.

- ADP [cytosol] + 4 H+ [periplasm] + Phosphate [cytosol] <=> ATP [cytosol] + H2O [cytosol] + 3 H+ [cytosol]. ATP synthase (four protons for one ATP) (periplasm) (EC 3.6.3.14), encoded by (k141_18_46 and k141_18_48) or (k141_18_47 and k141_18_48) or (k141_18_46 and k141_18_47 and k141_18_48). MetaNetX MNXR96136.
- ATP [cytosol] + Calcium [extracellular space] + H2O [cytosol] => ADP [cytosol] + Calcium [cytosol] + H+ [cytosol] + Phosphate [cytosol]. Calcium transport via ABC system (EC 3.6.3.8), encoded by k141_27_12. Rhea 18105, 18106; MetaNetX MNXR96434.
- H+ + NADH + Ubiquinone-8 => NAD+ + Ubiquinol-8 in the cytosol. NADH dehydrogenase (ubiquinone-8 ), encoded by k141_16_18. Rhea 29107, 29108; MetaNetX MNXR101872.
- H+ + NADPH + Ubiquinone-8 => NADP+ + Ubiquinol-8 in the cytosol. NADPH Quinone Reductase (Ubiquinone-8), encoded by k141_16_18. Rhea 29111, 29112; MetaNetX MNXR101891.
- NAD+ + NADPH => NADH + NADP+ in the cytosol. NAD transhydrogenase (EC 1.6.1.1, 1.6.1.2, 1.6.1.3), encoded by k141_32_134 or (k141_32_134 and k141_32_136) or (k141_32_134 and k141_32_135 and k141_32_136). Rhea 11692, 11693; KEGG R00112; MetaNetX MNXR101898.
- ATP + Phosphate => ADP + Diphosphate in the cytosol. Polyphosphate kinase, encoded by k141_16_93 or k141_26_29.
- ATP + Diphosphate => ADP + Inorganic triphosphate in the cytosol. Polyphosphate kinase, encoded by k141_16_93 or k141_26_29.
- FADH2 + Ubiquinone-8 => FAD + Ubiquinol-8 in the cytosol. Succinate dehyrdogenase, encoded by k141_16_74 and k141_16_75. MetaNetX MNXR104630.
- Ubiquinone-8 + Succinate => Fumarate + Ubiquinol-8 in the cytosol. Succinate dehydrogenase (irreversible), encoded by k141_16_74 or (k141_16_74 and k141_16_75). Rhea 29187, 29188; MetaNetX MNXR99641.
- Ubiquinol-8 [cytosol] + Tetrathionate [periplasm] => 2 H+ [periplasm] + Ubiquinone-8 [cytosol] + 2 Thiosulfate [periplasm]. Tetrathionate Dehydrogenase ubiquinone 8  periplasm, no gene assigned. MetaNetX MNXR104781.
- 2 H+ [periplasm] + NADH [cytosol] + NADP+ [cytosol] => 2 H+ [cytosol] + NAD+ [cytosol] + NADPH [cytosol]. NAD(P) transhydrogenase (periplasm) (EC 1.6.1.1), encoded by k141_32_134 and k141_32_136. MetaNetX MNXR104805.
- H+ + NADPH + Oxidized thioredoxin => NADP+ + Reduced thioredoxin in the cytosol. Thioredoxin reductase (NADPH) (EC 1.6.4.5, 1.8.1.9), encoded by k141_4_11 or k141_8_14 or (k141_4_11 and k141_8_14). KEGG R02016; MetaNetX MNXR104766.
- 2 H+ [cytosol] + Menaquinol 8 [cytosol] + 0.5 O2 [cytosol] => H2O [cytosol] + 2 H+ [periplasm] + Menaquinone 8 [cytosol]. Cytochrome oxidase bd (menaquinol-8: 2 protons) (periplasm), encoded by k141_16_190. MetaNetX MNXR97032.
- H+ + Menaquinone 8 + NADPH => Menaquinol 8 + NADP+ in the cytosol. NADPH Quinone Reductase (Menaquinone-8), encoded by k141_32_161. Rhea 29115, 29116; MetaNetX MNXR101892.

Genes: k141_18_46, k141_18_48, k141_18_47, k141_27_12, k141_16_190, k141_16_18, k141_32_161, k141_32_134, k141_32_136, k141_32_135, k141_16_93, k141_26_29, k141_16_74, k141_16_75, k141_4_11, k141_8_14